One subsystem of filtered-Reactions.tbl (DriesClose/Validation-PaRMMoSaHN), a genome-scale metabolic model of an organism or community that the file does not name: 24 reactions and 1 gene.

1. 2,5-dioxopentanoate:NADP+ 5-oxidoreductase, EC 1.2.1.3, 1.1.1.70
   H2O + NADP + 2,5-Dioxopentanoate <-> 2 H+ + 2-Oxoglutarate + NADPH  (cytosol)
   Genes: BCPNCO_19415
   KEGG R00264; MetaNetX MNXR106443

2. Acetaldehyde:NAD+ oxidoreductase, EC 1.2.1.3, 1.1.1.70
   H2O + NAD + Acetaldehyde -> 2 H+ + NADH + Acetate  (cytosol)
   Genes: BCPNCO_19415
   KEGG R00710; MetaNetX MNXR95749

3. 3-aminopropanal:NAD+ oxidoreductase, EC 1.2.1.3, 1.1.1.70
   2 H+ + NADH + beta-Alanine <-> H2O + NAD + 3-Aminopropanal  (cytosol)
   Genes: BCPNCO_19415
   KEGG R00904; MetaNetX MNXR95748

4. D-Glyceraldehyde:NAD+ oxidoreductase, EC 1.2.1.3, 1.1.1.70
   H2O + NAD + D-Glyceraldehyde -> 2 H+ + NADH + Glycerate  (cytosol)
   Genes: BCPNCO_19415
   KEGG R01752; MetaNetX MNXR100310

5. 4-Aminobutyraldehyde:NAD+ oxidoreductase, EC 1.2.1.3, 1.1.1.70
   H2O + NADP + 4-Aminobutanal -> 2 H+ + NADPH + GABA  (cytosol)
   Genes: BCPNCO_19415
   KEGG R01986; MetaNetX MNXR94991

6. 4-aminobutanal:NAD+ 1-oxidoreductase, EC 1.2.1.3, 1.1.1.70
   H2O + NAD + 4-Aminobutanal -> 2 H+ + NADH + GABA  (cytosol)
   Genes: BCPNCO_19415
   KEGG R02549; MetaNetX MNXR95191

7. Indole-3-acetaldehyde:NAD+ oxidoreductase, EC 1.2.1.3, 1.1.1.70
   H2O + NAD + Indoleacetaldehyde <-> 2 H+ + NADH + Indoleacetate  (cytosol)
   Genes: BCPNCO_19415
   KEGG R02678; MetaNetX MNXR95744

8. 2-Propyn-1-al:NAD+ oxidoreductase, EC 1.2.1.3, 1.1.1.70
   H2O + NAD + 2-Propyn-1-al <-> 2 H+ + NADH + Propynoate  (cytosol)
   Genes: BCPNCO_19415
   KEGG R02940; MetaNetX MNXR107839

9. D-Glucuronolactone:NAD+ oxidoreductase, EC 1.2.1.3, 1.1.1.70
   2 H2O + NAD + Glucurone -> 3 H+ + NADH + D-Glucarate  (cytosol)
   Genes: BCPNCO_19415
   KEGG R02957; MetaNetX MNXR95753

10. 4-Trimethylammoniobutanal:NAD+ 1-oxidoreductase, EC 1.2.1.3, 1.1.1.70
   H2O + NAD + 4-Trimethylammoniobutanal <-> 2 H+ + NADH + gamma-butyrobetaine  (cytosol)
   Genes: BCPNCO_19415
   KEGG R03283; MetaNetX MNXR108074

11. 3,4-Dihydroxyphenylacetaldehyde:NAD+ oxidoreductase, EC 1.2.1.3, 1.1.1.70
   H2O + NAD + Protocatechuatealdehyde <-> 2 H+ + NADH + Homoprotocatechuate  (cytosol)
   Genes: BCPNCO_19415
   KEGG R03300; MetaNetX MNXR94831

12. (S)-Methylmalonate semialdehyde:NAD+ oxidoreductase, EC 1.2.1.3, 1.1.1.70
   H2O + NAD + 3-Oxo-2-methylpropanoate <-> 2 H+ + NADH + Methylmalonate  (cytosol)
   Genes: BCPNCO_19415

13. Imidazole acetaldehyde:NAD+ oxidoreductase, EC 1.2.1.3, 1.1.1.70
   H2O + NAD + Imidazole acetaldehyde <-> 2 H+ + NADH + 4-Imidazoleacetate  (cytosol)
   Genes: BCPNCO_19415
   KEGG R04065; MetaNetX MNXR95745

14. 3alpha,7alpha-Dihydroxy-5beta-cholestan-26-al:NAD+ oxidoreductase, EC 1.2.1.3, 1.1.1.70
   H2O + NAD + 3alpha,7alpha-Dihydroxy-5beta-cholestan-26-al <-> 2 H+ + NADH + 3alpha,7alpha-Dihydroxy-5beta-cholestanate  (cytosol)
   Genes: BCPNCO_19415
   KEGG R04506; MetaNetX MNXR108934

15. 3,4-Dihydroxymandelaldehyde:NAD+ oxidoreductase, EC 1.2.1.3, 1.1.1.70
   H2O + NAD + 3,4-Dihydroxymandelaldehyde <-> 2 H+ + NADH + Dihydroxymandelic acid  (cytosol)
   Genes: BCPNCO_19415
   KEGG R04882; MetaNetX MNXR109188

16. 3-Methoxy-4-hydroxyphenylglycolaldehyde:NAD+ oxidoreductase, EC 1.2.1.3, 1.1.1.70
   H2O + NAD + 3-Methoxy-4-hydroxyphenylglycolaldehyde <-> 2 H+ + NADH + Vanillylmandelic acid  (cytosol)
   Genes: BCPNCO_19415
   KEGG R04891; MetaNetX MNXR109196

17. 5-Hydroxyindoleacetaldehyde:NAD+ oxidoreductase, EC 1.2.1.3, 1.1.1.70
   H2O + NAD + 5-Hydroxyindoleacetaldehyde <-> 2 H+ + NADH + 5-Hydroxyindoleacetate  (cytosol)
   Genes: BCPNCO_19415
   KEGG R04903; MetaNetX MNXR109205

18. N4-Acetylaminobutanal:NAD+ oxidoreductase, EC 1.2.1.3, 1.1.1.70
   H2O + NAD + N4-Acetylaminobutanal <-> 2 H+ + NADH + 4-Acetamidobutanoate  (cytosol)
   Genes: BCPNCO_19415
   KEGG R05050; MetaNetX MNXR101805

19. Chloroacetaldehyde:NAD+ oxidoreductase, EC 1.2.1.3, 1.1.1.70
   H2O + NAD + 2-Chloroethanal <-> 2 H+ + NADH + Chloroacetic acid  (cytosol)
   Genes: BCPNCO_19415
   KEGG R05286; MetaNetX MNXR109457

20. Aldehyde:NAD+ oxidoreductase, EC 1.2.1.3, 1.1.1.70
   H2O + NAD + Perillaldehyde <-> 2 H+ + NADH + Perillic acid  (cytosol)
   Genes: BCPNCO_19415
   KEGG R06366; MetaNetX MNXR110183

21. 1-octanal dehydrogenase (NAD+), EC 1.2.1.3, 1.1.1.70
   H2O + NAD + octanal <-> 2 H+ + NADH + octanoate  (cytosol)
   Genes: BCPNCO_19415
   MetaNetX MNXR95760

22. aldehyde dehydrogenase, putative / antiquitin, putative, EC 1.2.1.3, 1.1.1.70
   H2O + NADP + Acetaldehyde -> 2 H+ + NADPH + Acetate  (cytosol)
   Genes: BCPNCO_19415

23. 3-Butyn-1-al:NAD+ oxidoreductase, EC 1.2.1.3, 1.1.1.70
   H2O + NAD + 3-Butyn-1-al <-> 2 H+ + NADH + 3-Butynoate  (cytosol)
   Genes: BCPNCO_19415

24. ALDEHYDE DEHYDROGENASE, EC 1.2.1.3, 1.1.1.70
   H2O + NAD + 2-Oxopropanal -> 2 H+ + Pyruvate + NADH  (cytosol)
   Genes: BCPNCO_19415

Subsystem: limonene degradation IV (anaerobic)